EMBL GEMs Rothia mucilaginosa DY 18: Nucleotide Metabolism
Organism: Rothia mucilaginosa DY 18
3 reactions and 3 genes.
The model file names no subsystems; reactions are grouped by the subsystem or pathway that their identifiers have in BiGG, VMH, KEGG or MetaCyc, so a group may be only a fragment of its pathway.

1. Adenylate kinase (Inorganic triphosphate), EC 2.7.4.3
   AMP + Inorganic triphosphate <=> ADP + Diphosphate  (cytosol)
   Genes: WP_005505015.1

2. CTP synthase  NH3, EC 6.3.4.2
   ATP + Ammonium + UTP => ADP + CTP + 2 H+ + Phosphate  (cytosol)
   Genes: WP_012903861.1

3. 5-Methylcytosine aminohydrolase, EC 3.5.4.1
   H+ + H2O + 5-Methylcytosine <=> Ammonium + Thymine  (cytosol)
   Genes: WP_012902802.1